1407462.3 (emmamglass/Bacterial_Pathogens_GENRE_Database): Phenylalanine, tyrosine and tryptophan biosynthesis
Organism: Helicobacter pylori BM012A
18 reactions and 21 genes.
The model file names no subsystems; reactions are grouped by the subsystem or pathway that their identifiers have in BiGG, VMH, KEGG or MetaCyc, so a group may be only a fragment of its pathway.
The model names genes by KEGG entries, such as ipo:Ilyop_1568. These are probably homologs, not this organism's own genes.

reaction | equation | compartment | EC | gene rule | PMID
L-Arogenate hydro-lyase (decarboxylating) | Pretyrosine + H+ => L-Phenylalanine + H2O + CO2 | cytosol | 4.2.1.51, 4.2.1.91 | ipo:Ilyop_1568 or fva:FV113G1_16900 | -
Shikimate 5-Dehydrogenase | Shikimate + NADP <=> 3-Dehydroshikimate + NADPH + H+ | cytosol | 1.1.1.25, 1.1.1.282 | heb:U063_0357 | -
3-DEHYDROQUINATE-DEHYDRATASE-RXN | 5-Dehydroquinate <=> H2O + 3-Dehydroshikimate | cytosol | 4.2.1.10 | hps:HPSH_02125 | -
ATP:shikimate 3-phosphotransferase | ATP + Shikimate <=> ADP + H+ + 3-phosphoshikimate | cytosol | 2.7.1.71 | heb:U063_0496 | -
3-Phosphoshikimate 1-Carboxyvinyltransferase | Phosphoenolpyruvate + 3-phosphoshikimate => 5-O--1-Carboxyvinyl-3-phosphoshikimate + Phosphate | cytosol | 2.5.1.19 | heb:U063_1365 or rar:RIA_1481 | -
Chorismate Synthase | 5-O--1-Carboxyvinyl-3-phosphoshikimate => Phosphate + Chorismate | cytosol | 4.2.3.5 | heb:U063_0967 | -
ANS | L-Glutamine + Chorismate => Pyruvate + L-Glutamate + H+ + Anthranilate | cytosol | 4.1.3.27 | heb:U063_0325 or heb:U063_0324 | -
ANPRT | Anthranilate + PRPP => N-5-phosphoribosyl-anthranilate + PPi + H+ | cytosol | 2.4.2.18 | heb:U063_0326 or daa:AKL17_1428 | -
Pra Isomerase | N-5-phosphoribosyl-anthranilate <=> 1-(2-carboxyphenylamino)-1-deoxyribulose 5-phosphate | cytosol | 5.3.1.24 | heb:U063_0327 | -
1-(2-Carboxyphenylamino)-1-deoxy-D-ribulose-5-phosphate | 1-(2-carboxyphenylamino)-1-deoxyribulose 5-phosphate + H+ => Indoleglycerol phosphate + H2O + CO2 | cytosol | 4.1.1.48 | heb:U063_0616 or heb:U063_0327 | -
(1S,2R)-1-C-(Indol-3-Yl)Glycerol 3-Phosphate D-Glyceraldehyde-3-Phosphate-Lyase | Indoleglycerol phosphate <=> Glyceraldehyde3-phosphate + indol | cytosol | 4.1.2.8, 4.2.1.20 | heb:U063_0328 or heb:U063_0329 | -
L-Serine hydro-lyase (adding indoleglycerol-phosphate) | L-Serine + indol => L-Tryptophan + H2O | cytosol | 4.2.1.122, 4.2.1.20 | heb:U063_0328 or heb:U063_0329 | -
Chorismate Pyruvate-Lyase (Amino-Accepting; Anthranilate-Forming) | NH3 + Chorismate => H2O + Pyruvate + H+ + Anthranilate | cytosol | 4.1.3.27 | heb:U063_0325 or heb:U063_0324 | -
Chorismate Mutase | Chorismate => Prephenate | cytosol | 5.4.99.5 | heb:U063_0631 | -
Prephenate Dehydrogenase | Prephenate + NAD => p-hydroxyphenylpyruvate + NADH + CO2 | cytosol | 1.3.1.12 | heb:U063_0085 or heb:U063_0367 | -
Prephenate Dehydratase | H+ + Prephenate => Phenylpyruvate + H2O + CO2 | cytosol | 4.2.1.51, 4.2.1.91 | ipo:Ilyop_1568 or fva:FV113G1_16900 | -
Dahpsyn-Rxn.N | H2O + Phosphoenolpyruvate + D-Erythrose4-phosphate => Phosphate + DAHP | cytosol | 2.5.1.54, 4.1.2.15 | heb:U063_0473 | -
3-Dehydroquinate-Synthase-Rxn.D | DAHP => 5-Dehydroquinate + Phosphate | cytosol | 4.2.3.4 | heb:U063_0623 | -

Genes: heb:U063_0616, heb:U063_0327, heb:U063_0326, daa:AKL17_1428, heb:U063_0328, heb:U063_0329, heb:U063_0623, heb:U063_0085, heb:U063_0367, ipo:Ilyop_1568, fva:FV113G1_16900, heb:U063_1365, rar:RIA_1481, heb:U063_0325, heb:U063_0324, heb:U063_0357, heb:U063_0967, hps:HPSH_02125, heb:U063_0496, heb:U063_0631, heb:U063_0473